One subsystem of model (cdalldorf/coralme), a genome-scale metabolic model of Pseudomonas aeruginosa PAO1: 13 reactions and 19 genes.
The model file names no subsystems; reactions are grouped by the subsystem or pathway that their identifiers have in BiGG, VMH, KEGG or MetaCyc, so a group may be only a fragment of its pathway.

1. 4 hydroxybenzoate NADPHoxygen oxidoreductase  3 hydroxylating, EC 1.14.13.2, 1.14.13.33
   4-Hydroxybenzoate + H+ + NADPH + O2 => 3,4-Dihydroxybenzoate + H2O + NADP+  (cytosol)
   Genes: pobA

2. Protocatechuate 3 4 dioxygenase, EC 1.13.11.3
   3,4-Dihydroxybenzoate + O2 => Cis,cis-Butadiene-1,2,4-tricarboxylate + 2 H+  (cytosol)
   Genes: pcaH and pcaG

3. 3 carboxy cis cis muconate cycloisomerase, EC 5.5.1.2
   Cis,cis-Butadiene-1,2,4-tricarboxylate + H+ => 4-Carboxymuconolactone  (cytosol)
   Genes: pcaB

4. 4-CARBOXYMUCONOLACTONE-DECARBOXYLASE-RXN, EC 4.1.1.44
   4-Carboxymuconolactone + H+ => 5-Oxo-4,5-dihydrofuran-2-acetate + CO2  (cytosol)
   Genes: pcaC or PA4486

5. Mucolactone isomerase, EC 5.3.3.4
   Mucolactone <=> 5-Oxo-4,5-dihydrofuran-2-acetate  (cytosol)
   Genes: catC

6. 3-oxoadipate enol-lactone hydrolase, EC 3.1.1.24
   5-Oxo-4,5-dihydrofuran-2-acetate + H2O => 3-Oxoadipate + H+  (cytosol)
   Genes: pcaD

7. 3-oxoadipate CoA-transferase, EC 2.8.3.6, 2.8.3.5
   3-Oxoadipate + Succinyl-CoA => 3-Oxoadipyl-CoA + Succinate  (cytosol)
   Genes: dhcA and dhcB

8. Benzoate 1,2-dioxygenase, EC 1.14.12.10, 1.14.12.-, 1.18.1.-
   Benzoate + H+ + NADH + O2 => Cis-1,2-Dihydroxycyclohexa-3,5-diene-1-carboxylate + NAD+  (cytosol)
   Genes: xylX and xylY and xylZ

9. 1,2-dihydrodihydroxybenzoate dehydrogenase, EC 1.3.1.25, 1.3.1.-
   Cis-1,2-Dihydroxycyclohexa-3,5-diene-1-carboxylate + NAD+ => Catechol + CO2 + NADH  (cytosol)
   Genes: xylL

10. Catechol 1,2-dioxygenase;, EC 1.13.11.1
   Catechol + O2 => Cis,cis-Muconate + 2 H+  (cytosol)
   Genes: catA

11. Muconate cycloisomerase, EC 5.5.1.1
   Cis,cis-Muconate + H+ <=> Mucolactone  (cytosol)
   Genes: catB

12. Dehydroshikimate dehydratase, EC 4.2.1.118, 1.13.11.27
   3-Dehydroshikimate => 3,4-Dihydroxybenzoate + H2O  (cytosol)
   Genes: PA0242

13. Vanillateoxygen oxidoreductase  demethylating, EC 1.14.13.82
   H+ + NADH + O2 + Vanillate => 3,4-Dihydroxybenzoate + Formaldehyde + H2O + NAD+  (cytosol)
   Genes: vanA and vanB

Subsystem: Aromatic Compounds Degradation, B Ketoadipate pathway